AGORA2 Staphylococcus aureus M0210: Citric acid cycle
Organism: Staphylococcus aureus M0210
21 reactions and 21 genes.

reaction | equation | compartment | EC | gene rule | PMID
ACONTa: aconitase (half-reaction A, Citrate hydro-lyase) | Citrate <=> cis-Aconitate + H2O | cytosol | 4.2.1.3 | unknown gene and B954_RS05225 | -
ACONTb: aconitase (half-reaction B, Isocitrate hydro-lyase) | cis-Aconitate + H2O <=> Isocitrate | cytosol | 4.2.1.3 | B954_RS05225 and unknown gene | -
ICDHxi: isocitrate dehydrogenase NAD irreversible | Isocitrate + NAD+ => 2-Oxoglutarate + CO2 + NADH | cytosol | - | - | -
OOR2r: 2-oxoglutarate synthase (rev) | CO2 + Reduced ferredoxin + Succinyl-CoA <=> 2-Oxoglutarate + CoA + Oxidized ferredoxin + H+ | cytosol | 1.2.7.3 | B954_RS04920 or B954_RS04925 | -
r0163c: 2-oxoglutarate dehydrogenase | 2-Oxoglutarate + H+ + Thiamine diphosphate => 3-Carboxy-1-hydroxypropyl-ThPP + CO2 | cytosol | 1.2.4.2 | 1224921.3.298_12.peg or 1224921.3.299_11.peg | -
3CARLPDH: 3-Carboxy-1-hydroxypropyl-ThPP:lipoamide | 3-Carboxy-1-hydroxypropyl-ThPP + lipoamide <=> S-Succinyldihydrolipoamide + Thiamine diphosphate | cytosol | 1.2.4.2 | 1224921.3.298_12.peg or 1224921.3.299_11.peg | -
ICDHy: Isocitrate Dehydrogenase (NADP) | Isocitrate + NADP+ => 2-Oxoglutarate + CO2 + NADPH | cytosol | 1.1.1.42 | 1224921.3.579_7.peg | -
OAASr: Oxaloacetate synthase, reversible | Citrate + CoA + H+ <=> Acetyl-CoA + H2O + Oxaloacetate | cytosol | 2.3.3.1, 2.3.3.3, 4.1.3.7 | 1224921.3.580.peg | -
MDH: Malate Dehydrogenase | L-malate + NAD+ <=> H+ + NADH + Oxaloacetate | cytosol | 1.1.1.299, 1.1.1.37 | 1224921.3.1840_38.peg | -
PPCK: phosphoenolpyruvate carboxykinase | ATP + Oxaloacetate => ADP + CO2 + Phosphoenolpyruvate | cytosol | 4.1.1.49 | 1224921.3.669_20.peg | -
SUCD4: succinate dehyrdogenase | FADH2 + Ubiquinone-8 <=> FAD + Ubiquinol-8 | cytosol | 1.3.99.1 | (B954_RS04210 and B954_RS04205) or B954_RS04200 | -
FRD7: fumarate reductase | Fumarate + Ubiquinol-8 => Ubiquinone-8 + Succinate | cytosol | 1.3.99.1 | - | -
SUCD1: succinate dehydrogenase | FAD + Succinate <=> FADH2 + Fumarate | cytosol | 1.3.5.2 | B954_RS04200 and B954_RS04210 and B954_RS04205 | -
FUM: Fumarase | Fumarate + H2O <=> L-malate | cytosol | 4.2.1.2 | 1224921.3.727_36.peg | -
MALFADOi: (S)-Malate:FAD oxidoreductase, irreversible | FAD + L-malate => FADH2 + Oxaloacetate | cytosol | - | B954_RS11725 or B954_RS10545 | -
MDH2: Malate dehydrogenase (ubiquinone 8 as acceptor) | L-malate + Ubiquinone-8 => Oxaloacetate + Ubiquinol-8 | cytosol | 1.1.5.4 | 1224921.3.1272_40.peg | -
MDH3: Malate dehydrogenase (menaquinone 8 as acceptor) | L-malate + Menaquinone 8 => Menaquinol 8 + Oxaloacetate | cytosol | 1.1.5.4 | 1224921.3.1272_40.peg | -
SUCDi: succinate dehydrogenase (irreversible) | Ubiquinone-8 + Succinate => Fumarate + Ubiquinol-8 | cytosol | 1.3.5.2 | 1224921.3.30_32.peg or 1224921.3.31_27.peg or 1224921.3.32_28.peg | -
SUCDimq: succinate dehydrogenase (irreversible) (menaquinone8) | Menaquinone 8 + Succinate => Fumarate + Menaquinol 8 | cytosol | - | 1224921.3.30_32.peg or 1224921.3.31_27.peg or 1224921.3.32_28.peg | -
SUCOAS: succinyl-CoA synthetase (ADP-forming) | ATP + CoA + Succinate <=> ADP + phosphate + Succinyl-CoA | cytosol | 6.2.1.5 | 1224921.3.132_21.peg or 1224921.3.133_20.peg | -
r0556ci: succinyl-CoA:enzyme N6-(dihydrolipoyl)lysine S-succinyltransferase, irreversible | dihydrolipoamide + Succinyl-CoA => S-Succinyldihydrolipoamide + CoA | cytosol | - | 1224921.3.298_12.peg or 1224921.3.299_11.peg | -

Genes: 1224921.3.298_12.peg, 1224921.3.299_11.peg, B954_RS05225, 1224921.3.727_36.peg, 1224921.3.579_7.peg, B954_RS11725, B954_RS10545, 1224921.3.1840_38.peg, 1224921.3.1272_40.peg, 1224921.3.580.peg, B954_RS04920, B954_RS04925, 1224921.3.669_20.peg, B954_RS04200, B954_RS04210, B954_RS04205, 1224921.3.30_32.peg, 1224921.3.31_27.peg, 1224921.3.32_28.peg, 1224921.3.132_21.peg, 1224921.3.133_20.peg